Pelethenecus_faecipullorum_corn_gapFilled_adapted (ParkinsonLab/Chicken_microbiome): formate assimilation into 5,10-methylenetetrahydrofolate
Organism: an organism or community that the file does not name
3 reactions and 2 genes.

1. Formate:tetrahydrofolate ligase (ADP-forming) (rxn00690_c0), EC 6.3.4.3
   ATP + Formate + Tetrahydrofolate => ADP + Phosphate + 10-Formyltetrahydrofolate  (cytosol)
   Genes: k141_119_68601_70265

2. 5,10-Methenyltetrahydrofolate 5-hydrolase(decyclizing) (rxn01211_c0), EC 3.5.4.9
   H2O + 5-10-Methenyltetrahydrofolate <=> H+ + 10-Formyltetrahydrofolate  (cytosol)
   Genes: k141_103_2829_1996

3. 5,10-methylenetetrahydrofolate:NADP+ oxidoreductase (rxn00907_c0), EC 1.5.1.5
   NADP + 5-10-Methylenetetrahydrofolate <=> NADPH + 5-10-Methenyltetrahydrofolate  (cytosol)
   Genes: k141_103_2829_1996